76123.5 (emmamglass/ProbioticsAndWomensHealth): genome-scale metabolic model of Hoylesella enoeca
File 76123.5.sbml in the GitHub repository emmamglass/ProbioticsAndWomensHealth.

The model has 849 reactions, 913 metabolites and 588 genes. Metabolites by compartment: cytosol 863, extracellular 50.
The model file names no subsystems; reactions are grouped by the subsystem or pathway that their identifiers have in BiGG, VMH, KEGG or MetaCyc, so a group may be only a fragment of its pathway.

Subsystems (reactions, genes):
- Reactions with no subsystem: 87, 84
- Purine metabolism: 68, 55
- Pyrimidine metabolism: 58, 49
- Exchange and demand reactions: 51, 0
- Transport: 43, 0
- Fatty acid biosynthesis: 41, 22
- Cysteine and methionine metabolism: 20, 19
- Porphyrin and chlorophyll metabolism: 19, 20
- Glycolysis / Gluconeogenesis: 19, 28
- Ubiquinone and other terpenoid-quinone biosynthesis: 19, 16
- Phenylalanine, tyrosine and tryptophan biosynthesis: 18, 17
- Glycine, serine and threonine metabolism: 17, 21
- Lipopolysaccharide biosynthesis: 16, 19
- Arginine and proline metabolism: 15, 12
- One carbon pool by folate: 15, 9
- Nicotinate and nicotinamide metabolism: 13, 17
- Folate biosynthesis: 13, 14
- Fructose and mannose metabolism: 12, 21
- Amino sugar and nucleotide sugar metabolism: 12, 23
- Lysine biosynthesis: 12, 12
- Pentose phosphate pathway: 12, 13
- Terpenoid backbone biosynthesis: 11, 9
- Riboflavin metabolism: 10, 10
- Alanine, aspartate and glutamate metabolism: 10, 12
- Glycerophospholipid metabolism: 9, 8
- Galactose metabolism: 9, 13
- Drug metabolism - other enzymes: 9, 9
- Chlorocyclohexane and chlorobenzene degradation: 9, 4
- Valine, leucine and isoleucine degradation: 9, 4
- Starch and sucrose metabolism: 8, 13
- Pantothenate and CoA biosynthesis: 8, 6
- Selenocompound metabolism: 7, 17
- Thiamine metabolism: 7, 11
- Pyruvate metabolism: 7, 9
- Phenylalanine metabolism: 7, 11
- Peptidoglycan biosynthesis: 6, 8
- Nitrogen metabolism: 6, 11
- Glyoxylate and dicarboxylate metabolism: 5, 8
- Citrate cycle (TCA cycle): 5, 11
- Streptomycin biosynthesis: 5, 11
- Propanoate metabolism: 5, 5
- Histidine metabolism: 5, 7
- Carotenoid biosynthesis: 5, 1
- Toluene degradation: 4, 4
- Pentose and glucuronate interconversions: 4, 4
- Fatty Acid Degradation: 4, 2
- Chloroalkane and chloroalkene degradation: 4, 3
- Sulfur metabolism: 4, 2
- Vitamin B6 metabolism: 3, 2
- Inositol phosphate metabolism: 3, 3
- Methane metabolism: 3, 4
- Sphingolipid metabolism: 3, 9
- D-Glutamine and D-glutamate metabolism: 3, 3
- Glycerolipid metabolism: 3, 4
- Glutathione metabolism: 3, 6
- D-Alanine metabolism: 3, 4
- beta-Alanine metabolism: 3, 3
- fatty acid beta-oxidation II (peroxisome): 3, 2
- Biotin metabolism: 3, 2
- Lipoic acid metabolism: 3, 2
- Carbon fixation in photosynthetic organisms: 2, 3
- Taurine and hypotaurine metabolism: 2, 2
- Tryptophan metabolism: 2, 3
- Aminobenzoate degradation: 2, 3
- Fluorobenzoate degradation: 2, 3
- Arachidonic acid metabolism: 2, 2
- Cyanoamino acid metabolism: 2, 3
- Phenylpropanoid biosynthesis: 2, 4
- capsaicin biosynthesis: 2, 0
- beta-alanine biosynthesis II: 1, 2
- lactose degradation II: 1, 6
- N-Glycan biosynthesis: 1, 4
- Glycosphingolipid biosynthesis - ganglio series: 1, 6
- Styrene degradation: 1, 2
- superpathway of seleno-compound metabolism: 1, 1
- C5-Branched dibasic acid metabolism: 1, 2
- Biosynthesis of ansamycins: 1, 1
- Rapoport-Luebering glycolytic shunt: 1, 1
- 1D-myo-inositol hexakisphosphate biosynthesis III (Spirodela polyrrhiza): 1, 1
- Biosynthesis of unsaturated fatty acids: 1, 4
- molybdenum cofactor biosynthesis: 1, 2
- Kdo transfer to lipid IVA III (Chlamydia): 1, 2
- pyruvate fermentation to acetate and lactate I: 1, 1
- superpathway of cytosolic glycolysis (plants), pyruvate dehydrogenase and TCA cycle: 1, 1
- dTDP-3-acetamido-alpha-D-fucose biosynthesis: 1, 1
- enterobacterial common antigen biosynthesis: 1, 3
- Ascorbate and aldarate metabolism: 1, 1
- Caprolactam degradation: 1, 2
- Tyrosine metabolism: 1, 1
- superpathway of (Kdo)2-lipid A biosynthesis: 1, 1
- Phosphonate and phosphinate metabolism: 1, 1
- Polyketide sugar unit biosynthesis: 1, 1
- Polycyclic aromatic hydrocarbon degradation: 1, 1
- nitrogen fixation II (flavodoxin): 1, 0
- L-lysine biosynthesis I: 1, 0
- nitrate reduction I (denitrification): 1, 0
- nitrite-dependent anaerobic methane oxidation: 1, 0
- superpathway of phospholipid biosynthesis I (bacteria): 1, 0
- iron reduction and absorption: 1, 0
- Valine, leucine and isoleucine biosynthesis: 1, 0
- assimilatory sulfate reduction II: 1, 0
- 1,3-propanediol biosynthesis (engineered): 1, 0

Biomass reaction Biomass Reaction: 0.4 Protein biosynthesis + 0.15 RNA transcription + 0.05 DNA replication + 0.05 Lipid + 0.2 Cofactor Pool + 20 H2O + 20 ATP => Biomass + 20 ADP + 20 Phosphate